One subsystem of GCA_000297775.1 (dienerlab/2026_strain_course), a genome-scale metabolic model of an organism or community that the file does not name: 6 reactions and 2 genes.

1. alanine racemase, EC 5.1.1.10, 5.1.1.1
   L-Alanine ⇌ D-Alanine  (cytosol)
   Genes: JH815516_1_93 or JH815517_1_112
   KEGG R00401; MetaNetX MNXR95693

2. glutamine racemase, EC 5.1.1.10, 5.1.1.1
   L-Glutamine ⇌ D-Glutamine  (cytosol)
   Genes: JH815516_1_93 or JH815517_1_112
   KEGG R00579; MetaNetX MNXR106589

3. serine racemase, EC 5.1.1.10, 5.1.1.1
   L-Serine ⇌ D-Serine  (cytosol)
   Genes: JH815516_1_93 or JH815517_1_112
   KEGG R00589; MetaNetX MNXR104348

4. ornithine racemase, EC 5.1.1.10, 5.1.1.1
   Ornithine ⇌ D-Ornithine  (cytosol)
   Genes: JH815516_1_93 or JH815517_1_112
   KEGG R00672; MetaNetX MNXR106636

5. 2-Amino-3-mercaptopropionic acid racemase, EC 5.1.1.10, 5.1.1.1
   L-Cysteine ⇌ D-Cysteine  (cytosol)
   Genes: JH815516_1_93 or JH815517_1_112
   KEGG R00903; MetaNetX MNXR106740

6. amino-acid racemase, EC 5.1.1.10, 5.1.1.1
   L-Amino acid ⇌ D-Amino acid  (cytosol)
   Genes: JH815516_1_93 or JH815517_1_112
   KEGG R01265; MetaNetX MNXR106895

Subsystem: PWY-8072